Cardiolipin Biosynthesis CL(14:1(9Z)/16:1(11Z)/16:1(9Z)/16:1(9Z)) (SMP0010255, PW011113)

Organism: Saccharomyces cerevisiae
Category: Metabolite Pathway / Metabolic

Description:
The biosynthesis of cardiolipin (CL) begins in the endoplasmic reticulum. Glycerone phosphate interacts with an NADPH resulting in the release of NADP and glycerol 3-phosphate. Glycerol 3-phosphate reacts with glycerol-3-phosphate O-acyltransferase resulting in the release of 1-acyl-sn-glycerol 3-phosphate (lysophosphatidic acid or LysoPA). The resulting compound reacts with an acyl-CoA via lysophosphatidate acyltransferase, resulting in the release of a phosphatidic acid (PA or 1,2-diacyl-sn-glycerol 3-phosphate). Phosphatidic acid is transported to the mitochondrial outer membrane. Once in, it gets transported into the mitochondrial inner membrane. The phosphatidic acid reacts with cytidine triphosphate through a phosphatidate cytidyltransferase resulting in the release of a CDP-diacylglycerol (CDP-DG). The resulting compound reacts with a glycerol 3-phosphate through a CDP-diacylglycerol-glycerol-3-phosphate 3-phosphatidyltransferase resulting in the release of cytidine monophosphate and phosphatidylglycerophosphate (PGP). PGP reacts with phosphatidylglycerophosphatase GEP4 resulting in the release of phosphatidylglycerol (PG). PG reacts with a CDP-DG through a cardiolipin synthase resulting in the release of CL and cytidine monophosphate. Cardiolipin remodelling begins with the removal of an acyl chain to form 1-monolysocardiolipin (1-MLCL) via the lipase Cld1p. This is followed by the enzyme Taz1p transferring an acyl chain from a phospholipid (e.g. phosphatidylcholine) to reform cardiolipin.

Steps:
1. Hydrogen Ion + Glycerone phosphate + NADPH => NADP + Glycerol 3-phosphate
2. (2E)-Hexadecenoyl-CoA + Glycerol 3-phosphate => Coenzyme A + 1-palmitoylglycerol 3-phosphate; enzyme: Glycerol-3-phosphate O-acyltransferase (GPT2, SCT1)
3. Palmityl-CoA + 1-palmitoylglycerol 3-phosphate => Coenzyme A + PA(14:1(9Z)/16:1(11Z)); enzyme: oleoyl-CoA: lysophosphatidate acyltransferase (LOA1, ALE1, TGL4, SLC1, TGL5)
4. Transport: PA(14:1(9Z)/16:1(11Z)) [Mitochondrial Outer Membrane] => PA(14:1(9Z)/16:1(11Z)) [Inner Membrane]; transporter: Ups1/Mdm35p heterodimer (UPS1, MDM35)
5. Transport: PA(14:1(9Z)/16:1(11Z)) [Endoplasmic Reticulum] => PA(14:1(9Z)/16:1(11Z)) [Mitochondrial Outer Membrane]; transporter: ERMES COMPLEX (MMM1, MDM12, MDM10, MDM34)
6. Cytidine triphosphate + Hydrogen Ion + PA(14:1(9Z)/16:1(11Z)) => Pyrophosphate + CDP-DG(14:1(9Z)/16:1(11Z)); enzyme: Phosphatidate cytidylyltransferase (CDS1, TAM41); EC 2.7.7.41
7. CDP-DG(14:1(9Z)/16:1(11Z)) + Glycerol 3-phosphate => Cytidine monophosphate + Hydrogen Ion + PGP(14:1(9Z)/16:1(11Z)); enzyme: CDP-diacylglycerol--glycerol-3-phosphate 3-phosphatidyltransferase (PGS1); EC 2.7.8.5
8. Water + PGP(14:1(9Z)/16:1(11Z)) => PG(14:1(9Z)/16:1(11Z)) + Phosphate; enzyme: Phosphatidylglycerophosphatase GEP4, mitochondrial (GEP4); EC 3.1.3.27
9. PG(14:1(9Z)/16:1(11Z)) + CDP-DG(16:1(9Z)/16:1(9Z)) => Cytidine monophosphate + Hydrogen Ion + CL(14:1(9Z)/16:1(11Z)/16:1(9Z)/16:1(9Z)); enzyme: Cardiolipin synthase (CMP-forming) (CRD1); EC 2.7.8.41
10. CL(14:1(9Z)/16:1(11Z)/16:1(9Z)/16:1(9Z)) => CL(14:1(9Z)/16:1(11Z)/16:1(9Z)/16:1(9Z)) (the change is not specified)
11. CL(14:1(9Z)/16:1(11Z)/16:1(9Z)/16:1(9Z)) => 1-MLCL(0:0/16:0/16:0/16:0); enzyme: lipase Cldp1 (CENPK1137D_3078)
12. 1-MLCL(0:0/16:0/16:0/16:0) => 2-MLCL(16:0/16:0/16:0/0:0)
13. 2-MLCL(16:0/16:0/16:0/0:0) => 2-MLCL(16:0/16:0/16:0/0:0) (the change is not specified)
14. 2-MLCL(16:0/16:0/16:0/0:0) => CL(14:1(9Z)/16:1(11Z)/16:1(9Z)/16:1(9Z)); enzyme: transacylase Taz1p (CENPK1137D_1833)

Proteins:
Glycerol-3-phosphate O-acyltransferase 2 (GPT2, P36148); Glycerol-3-phosphate O-acyltransferase 1 (SCT1, P32784); acyl-CoA:lyso-phospholipid acyltransferase (ALE1, Q08548); Probable 1-acyl-sn-glycerol-3-phosphate acyltransferase (SLC1, P33333); Lipase 4 (TGL4, P36165); Lysophosphatidic acid:oleoyl-CoA acyltransferase 1 (LOA1, Q06508); Lipase 5 (TGL5, Q12043); CDP-diacylglycerol--glycerol-3-phosphate 3-phosphatidyltransferase (PGS1, P25578); Phosphatidate cytidylyltransferase, mitochondrial (TAM41, P53230); Phosphatidylglycerophosphatase GEP4, mitochondrial (GEP4, P38812); Protein UPS1, mitochondrial (UPS1, Q05776); Mitochondrial distribution and morphology protein 34 (MDM34, P53083); Phosphatidate cytidylyltransferase (CDS1, P38221); Mitochondrial distribution and morphology protein 35 (MDM35, O60200); Maintenance of mitochondrial morphology protein 1 (MMM1, P41800); Mitochondrial distribution and morphology protein 10 (MDM10, P18409); Mitochondrial distribution and morphology protein 12 (MDM12, Q92328); Cardiolipin synthase (CMP-forming) (CRD1, Q07560); lipase Cldp1 (CENPK1137D_3078, N1P9W4); transacylase Taz1p (CENPK1137D_1833, N1NWI7)

Metabolites:
(2E)-Hexadecenoyl-CoA; 1-MLCL(0:0/16:0/16:0/16:0); 1-palmitoylglycerol 3-phosphate; 2-MLCL(16:0/16:0/16:0/0:0); CDP-DG(14:1(9Z)/16:1(11Z)); CDP-DG(16:1(9Z)/16:1(9Z)); CL(14:1(9Z)/16:1(11Z)/16:1(9Z)/16:1(9Z)); Coenzyme A; Cytidine monophosphate; Cytidine triphosphate; Glycerol 3-phosphate; Glycerone phosphate; Hydrogen Ion; NADP; NADPH; PA(14:1(9Z)/16:1(11Z)); PG(14:1(9Z)/16:1(11Z)); PGP(14:1(9Z)/16:1(11Z)); Palmityl-CoA; Phosphate; Pyrophosphate; Water

References:
PMID 8196651, PMID 7961476, PMID 15210723, PMID 7476212, PMID 8789261, PMID 9169874, PMID 11544256, PMID 8196765, PMID 24374639, PMID 7608137, PMID 1332308, PMID 8972579, PMID 8203164